output_orthofinder_from_IAI1 (PaulineGHG/aucomana): (aminomethyl)phosphonate degradation
Organism: an organism or community that the file does not name
5 reactions and 11 genes.

reaction | equation | compartment | EC | gene rule | PMID
ADENPRIBOSYLTRAN-RXN: adenine phosphoribosyltransferase | adenine + 5-phospho-α-D-ribose 1-diphosphate => AMP + diphosphate | cytosol | - | c0588 | -
INORGPYROPHOSPHAT-RXN: inorganic pyrophosphatase | H2O + diphosphate => H+ + 2 phosphate | cytosol | - | c5323 | -
RXN-17956: carbon-phosphorus lyase complex | S-adenosyl-L-methionine + α-D-ribose-1-(2-N-acetamidomethylphosphonate) 5-phosphate + a reduced unknown two electron carrier => 5-phospho-α-D-ribose 1,2-cyclic phosphate + N-methylacetamide + 5'-deoxyadenosine + L-methionine + H+ + an oxidized unknown electron carrier | cytosol | - | (c5106) or (c5104) or (c5102) or (c5101) or (c5103) or (c5105) or (c5107) | -
RXN0-6710: phosphoribosyl 1,2-cyclic phosphodiesterase | 5-phospho-α-D-ribose 1,2-cyclic phosphate + H2O => H+ + α-D-ribose 1,5-bisphosphate | cytosol | - | c5098 | -
RXN0-7014: putative acyltransferase with acyl-CoA N-acyltransferase domain | (aminomethyl)phosphonate + acetyl-CoA => (acetamidomethyl)phosphonate + CoA | cytosol | - | c5099 | -